One subsystem of AGORA2 Staphylococcus aureus M1229, a genome-scale metabolic model of Staphylococcus aureus M1229, version 2.01: 74 reactions and 32 genes.

reaction | equation | compartment | EC | gene rule | PMID
CDP-glycerol polyglycerophosphate glycerophosphotransferase | N-Acetyl-beta-D-mannosaminyl-1,4-N-acetyl-D- glucosaminyldiphosphoundecaprenol + 45 CDPglycerol <-> 45 CMP + 45 H+ + Prenol-45n teichoic acid | cytosol | - | U7A_RS16045 and unknown gene | -
D-alanine-polyphosphoribitol ligase | 45 D-alanine + 45 ATP + Prenol-45n teichoic acid -> 45 AMP + 45 H2O + 45 Diphosphate + Prenol-45n teichoic acid-alanine substituted | cytosol | - | U7A_RS04120 and U7A_RS04125 and U7A_RS04110 and U7A_RS04115 | -
Teichoic acid D-alanine substituted export | Peptidoglycan polymer (n-1 subunits) + Prenol-45n teichoic acid-alanine substituted <-> glycerol teichoic acid (n=45), linked, D-ala substituted + Undecaprenyl phosphate | cytosol | - | (U7A_RS17360 or U7A_RS16040) and (U7A_RS17355 or U7A_RS16035) | -
UDP-N-acetylglucosamine:undecaprenylphosphate N-acetylglucosamine -1-phosphate transferase | UDP-N-acetyl-alpha-D-glucosamine(2-) + Undecaprenyl phosphate -> UMP + Undecaprenyl diphospho N-acetyl-glucosamine | cytosol | 2.7.8.33 | U7A_RS16575 | -
Minor teichoic acid synthesis (n=30) | H2O + 30 UDP-N-acetyl-D-galactosamine(2-) + 30 UDPglucose <-> minor teichoic acid (acetylgalactosamine glucose phosphate, n=30) + 30 UDP + 30 UMP | cytosol | - | - | -
teichuronic acid n=45 unlinked GalNAc-GlcA repeated | 45 UDP-N-acetyl-D-galactosamine(2-) + 45 UDP-D-glucuronate <-> 45 H+ + teichuronic acid (GlcA + GalNac, 45 repeating unit) + 45 UDP + 45 UMP | cytosol | - | unknown genes and U7A_RS13620 and unknown gene | -
phospho-N-acetylmuramoyl-pentapeptide-transferase (gamma-glutamate) | UDP-N-acetylmuramoyl-L-alanyl-gamma-D-glutamyl-L-lysyl-D-alanyl-D-alanine + Undecaprenyl phosphate -> Undecaprenyl-diphospho-N-acetylmuramoyl-L-alanyl-gamma-D-glutamyl-L-lysyl-D-alanyl-D-alanine + UMP | cytosol | 2.7.8.13 | U7A_RS05345 | -
UDP-N-acetylglucosamine-N-acetylmuramyl-(pentapeptide)pyrophosphoryl-undecaprenol N-acetylglucosamine transferase | Undecaprenyl-diphospho-N-acetylmuramoyl-L-alanyl-gamma-D-glutamyl-L-lysyl-D-alanyl-D-alanine + UDP-N-acetyl-alpha-D-glucosamine(2-) -> H+ + Undecaprenyl-diphospho-N-acetylmuramoyl-(N-acetylglucosamine)-L-alanyl-gamma-D-glutamyl-L-lysyl-D-alanyl-D-alanine + UDP | cytosol | 2.4.1.227 | U7A_RS06515 | -
glutamine synthetase (uaaGgla) | ATP + Ammonium + Undecaprenyl-diphospho-N-acetylmuramoyl-(N-acetylglucosamine)-L-alanyl-gamma-D-glutamyl-L-lysyl-D-alanyl-D-alanine -> ADP + H+ + phosphate + Undecaprenyl-diphospho-N-acetylmuramoyl-(N-acetylglucosamine)-L-alanyl-D-isoglutaminyl-L-lysyl-D-alanyl-D-alanine | cytosol | 6.3.1.2 | U7A_RS05975 | -
phospho-N-acetylmuramoyl-pentapeptide-transferase (meso-2,6-diaminopimelate) | Undecaprenyl phosphate + UDP-N-acetylmuramoyl-L-alanyl-D-glutamyl-meso-2,6-diaminopimeloyl-D-alanyl-D-alanine -> Undecaprenyl-diphospho-N-acetylmuramoyl-L-alanyl-D-glutamyl-meso-2,6-diaminopimeloyl-D-alanyl-D-alanine + UMP | cytosol | 2.7.8.13 | U7A_RS05345 | -
UDP-N-acetylglucosamine-N-acetylmuramyl-(pentapeptide)pyrophosphoryl-undecaprenol N-acetylglucosamine transferase | UDP-N-acetyl-alpha-D-glucosamine(2-) + Undecaprenyl-diphospho-N-acetylmuramoyl-L-alanyl-D-glutamyl-meso-2,6-diaminopimeloyl-D-alanyl-D-alanine -> H+ + Undecaprenyl-diphospho-N-acetylmuramoyl-(N-acetylglucosamine)-L-ala-D-glu-meso-2,6-diaminopimeloyl-D-ala-D-ala + UDP | cytosol | 2.4.1.227 | U7A_RS06515 | -
glutamine synthetase (uaagmda) | ATP + Ammonium + Undecaprenyl-diphospho-N-acetylmuramoyl-(N-acetylglucosamine)-L-ala-D-glu-meso-2,6-diaminopimeloyl-D-ala-D-ala -> ADP + H+ + phosphate + Undecaprenyl-diphospho-N-acetylmuramoyl-(N-acetylglucosamine)-L-alanyl-D-glutaminyl-meso-2,6-diaminopimeloyl-D-alanyl-D-alanine | cytosol | 6.3.1.2 | U7A_RS05975 | -
Peptidoglycan subunit synthesis | Peptidoglycan polymer (n-1 subunits) + H+ + Undecaprenyl-diphospho-N-acetylmuramoyl-(N-acetylglucosamine)-L-ala-D-glu-meso-2,6-diaminopimeloyl-D-ala-D-ala -> Peptidoglycan polymer (n subunits) + CO2 + Undecaprenyl diphosphate | cytosol | - | U7A_RS06665 or U7A_RS08015 | -
undecaprenyl-diphosphatase | H2O + Undecaprenyl diphosphate -> H+ + phosphate + Undecaprenyl phosphate | cytosol | 3.6.1.27 | U7A_RS16260 | -
Teichoic acid glucose substituted export | Peptidoglycan polymer (n-1 subunits) + Prenol-45n teichoic acid-glucose substituted <-> glycerol teichoic acid (n=45), linked, glucose substituted + Undecaprenyl phosphate | cytosol | - | (U7A_RS16035 or U7A_RS17355) and (U7A_RS17360 or U7A_RS16040) | -
Teichoic acid unsubstituted export | Peptidoglycan polymer (n-1 subunits) + Prenol-45n teichoic acid <-> glycerol teichoic acid (n=45), linked, unsubstituted + Undecaprenyl phosphate | cytosol | - | (U7A_RS16035 or U7A_RS17355) and (U7A_RS16040 or U7A_RS17360) | -
Polyglycerol-phosphate alpha-glucosyltransferase | Prenol-45n teichoic acid + 45 UDPglucose <-> 45 H+ + Prenol-45n teichoic acid-glucose substituted + 45 UDP | cytosol | - | U7A_RS15685 or U7A_RS17435 or U7A_RS15690 | -
glucosamine-1-phosphate N-acetyltransferase | Acetyl-CoA + D-Glucosamine 1-phosphate -> N-Acetyl-D-glucosamine 1-phosphate + CoA + H+ | cytosol | 2.3.1.157 | 1158478.3.2269_5_4.peg | -
glutamine synthetase (uaaAgld) | ATP + Ammonium + Undecaprenyl-diphospho-N-acetylmuramoyl-(N-acetylglucosamine)-L-alanyl-D-glutamyl-L-lysyl-D-alanyl-D-alanine -> ADP + H+ + phosphate + Undecaprenyl-diphospho-N-acetylmuramoyl-(N-acetylglucosamine)-L-alanyl-D-glutaminyl-L-lysyl-D-alanyl-D-alanine | cytosol | 6.3.1.2 | U7A_RS05975 | -
Hexadecanoyl(palmitoyl)-glycerol-3-phosphate O-acyltransferase | Glycerol 3-phosphate + fa6coa,Iso-C16:0 CoA Isohexadecanoyl-CoA <-> 1-hexadecanoyl-sn-glycerol 3-phosphate + CoA | cytosol | - | U7A_RS06200 and U7A_RS05575 | -
isoheptadecanoyl-UDP-glucosyltransferase (monoglucosyl) | 1,2-Diisoheptadecanoyl-sn-glycerol + UDPglucose <-> H+ + Monoglucosyl-1,2 diisoheptadecanoylglycerol + UDP | cytosol | - | U7A_RS04525 | -
isoheptadecanoyl-UDP-glucosyltransferase (diglucosyl) | Monoglucosyl-1,2 diisoheptadecanoylglycerol + UDPglucose <-> Diglucosyl-1,2 diisoheptadecanoylglycerol + H+ + UDP | cytosol | - | U7A_RS04525 | -
isoheptadecanoyl-lipoteichoic acid synthesis (n=24), linked, unsubstituted | 24 CDPglycerol + Diglucosyl-1,2 diisoheptadecanoylglycerol <-> 24 CMP + 24 H+ + Isoheptadecanoyllipoteichoic acid (n=24), linked, unsubstituted | cytosol | 2.7.8.12 | - | -
Isoheptadecanoyl-lipoteichoic acid synthesis n=24 linked glucose substituted | Isoheptadecanoyllipoteichoic acid (n=24), linked, unsubstituted + 24 UDPglucose <-> 24 H+ + Isoheptadecanoyllipoteichoic acid (n=24), linked, glucose substituted + 24 UDP | cytosol | - | U7A_RS17435 or U7A_RS15685 or U7A_RS15690 | -
Isoheptadecanoyl-lipoteichoic acid synthesis n=24 unlinked D-alanine substituted | 24 D-alanine + 24 ATP + Isoheptadecanoyllipoteichoic acid (n=24), linked, unsubstituted -> 24 AMP + 24 H2O + Isoheptadecanoyllipoteichoic acid (n=24), linked, D-alanine substituted + 24 Diphosphate | cytosol | - | U7A_RS04125 | -
isoheptadecanoyl-lipoteichoic acid synthesis (n=24), linked, N-acetylglucosamine substituted | Isoheptadecanoyllipoteichoic acid (n=24), linked, unsubstituted + 24 UDP-N-acetyl-alpha-D-glucosamine(2-) <-> 24 H+ + Isoheptadecanoyllipoteichoic acid (n=24), linked, N-acetyl-D-glucosamine + 24 UDP | cytosol | 2.7.8.- | U7A_RS16575 | -
isopentadecanoyl-UDP-glucosyltransferase (monoglucosyl) | 1,2-Diisopentadecanoyl-sn-glycerol + UDPglucose <-> H+ + Monoglucosyl-1,2 diisopentadecanoylglycerol + UDP | cytosol | - | U7A_RS04525 | -
isopentadecanoyl-UDP-glucosyltransferase (diglucosyl) | Monoglucosyl-1,2 diisopentadecanoylglycerol + UDPglucose <-> Diglucosyl-1,2 diisopentadecanoylglycerol + H+ + UDP | cytosol | - | U7A_RS04525 | -
isotetradecanoyl-UDP-glucosyltransferase (monoglucosyl) | 1,2-Diisotetradecanoyl-sn-glycerol + UDPglucose <-> H+ + Monoglucosyl-1,2 diisotetradecanoylglycerol + UDP | cytosol | - | U7A_RS04525 | -
isotetradecanoyl-UDP-glucosyltransferase (diglucosyl) | Monoglucosyl-1,2 diisotetradecanoylglycerol + UDPglucose <-> Diglucosyl-1,2 diisotetradecanoylglycerol + H+ + UDP | cytosol | - | U7A_RS04525 | -
isohexadecanoyl-UDP-glucosyltransferase (monoglucosyl) | 1,2-Diisohexadecanoyl-sn-glycerol + UDPglucose <-> H+ + Monoglucosyl-1,2 diisohexadecanoylglycerol + UDP | cytosol | - | U7A_RS04525 | -
isohexadecanoyl-UDP-glucosyltransferase (diglucosyl) | Monoglucosyl-1,2 diisohexadecanoylglycerol + UDPglucose <-> Diglucosyl-1,2 diisohexadecanoylglycerol + H+ + UDP | cytosol | - | U7A_RS04525 | -
Myristoyl-UDP-glucosyltransferase monoglucosyl | 1,2-Diacyl-sn-glycerol (ditetradecanoyl, n-C14:0) + UDPglucose <-> H+ + Monoglucosyl-1,2 dimyristoylglycerol + UDP | cytosol | - | U7A_RS04525 | -
Myristoyl-UDP-glucosyltransferase diglucosyl | Monoglucosyl-1,2 dimyristoylglycerol + UDPglucose <-> Diglucosyl-1,2 dimyristoylglycerol + H+ + UDP | cytosol | - | U7A_RS04525 | -
phosphoglucosamine mutase | D-Glucosamine 1-phosphate <-> D-Glucosamine 6-phosphate | cytosol | 5.4.2.10 | 1158478.3.1255_3.peg or 1158478.3.1583_3.peg | -
Palmitoyl-UDP-glucosyltransferase monoglucosyl | 1,2-Diacyl-sn-glycerol (dihexadecanoyl, n-C16:0) + UDPglucose <-> H+ + Monoglucosyl-1,2 dipalmitoylglycerol + UDP | cytosol | - | U7A_RS04525 | -
Palmitoyl-UDP-glucosyltransferase diglucosyl | Monoglucosyl-1,2 dipalmitoylglycerol + UDPglucose <-> Diglucosyl-1,2 dipalmitoylglycerol + H+ + UDP | cytosol | - | U7A_RS04525 | -
Stearoyl-glycerol-3-phosphate O-acyltransferase | Glycerol 3-phosphate + Stearoyl-CoA (n-C18:0CoA) -> 1-octadecanoyl-sn-glycerol 3-phosphate + CoA | cytosol | - | U7A_RS06200 and U7A_RS05575 | -
Stearoyl-UDP-glucosyltransferase monoglucosyl | 1,2-Diacyl-sn-glycerol (dioctadecanoyl, n-C18:0) + UDPglucose -> H+ + Monoglucosyl-1,2 distearoylglycerol + UDP | cytosol | - | U7A_RS04525 | -
Stearoyl-UDP-glucosyltransferase diglucosyl | Monoglucosyl-1,2 distearoylglycerol + UDPglucose -> Diglucosyl-1,2 distearoylglycerol + H+ + UDP | cytosol | - | U7A_RS04525 | -
stearoyl-lipoteichoic acid synthesis (n=24), linked, unsubstituted | 24 CDPglycerol + Diglucosyl-1,2 distearoylglycerol <-> 24 CMP + 24 H+ + Stearoyllipoteichoic acid (n=24), linked, unsubstituted | cytosol | 2.7.8.12 | - | -
Stearoyl-lipoteichoic acsd synthesis n=24 linked glucose substituted | Stearoyllipoteichoic acid (n=24), linked, unsubstituted + 24 UDPglucose <-> 24 H+ + Stearoyllipoteichoic acid (n=24), linked, glucose substituted + 24 UDP | cytosol | - | U7A_RS15685 or U7A_RS17435 or U7A_RS15690 | -
Stearoyl-lipoteichoic acid synthesis n=24 unlinked D-alanine substituted | 24 D-alanine + 24 ATP + Stearoyllipoteichoic acid (n=24), linked, unsubstituted -> 24 AMP + 24 H2O + 24 Diphosphate + Stearoyllipoteichoic acid (n=24), linked, D-alanine substituted | cytosol | - | U7A_RS04125 | -
stearoyl-lipoteichoic acid synthesis (n=24), linked, N-acetylglucosamine substituted | Stearoyllipoteichoic acid (n=24), linked, unsubstituted + 24 UDP-N-acetyl-alpha-D-glucosamine(2-) <-> 24 H+ + Stearoyllipoteichoic acid (n=24), linked, N-acetyl-D-glucosamine + 24 UDP | cytosol | 2.7.8.- | U7A_RS16575 | -
Tetradecanoyl-CoA(myristoyl)-glycerol-3-phosphate O-acyltransferase | Glycerol 3-phosphate + Tetradecanoyl-CoA (n-C14:0CoA) <-> 1-tetradecanoyl-sn-glycerol 3-phosphate + CoA | cytosol | - | U7A_RS05575 and U7A_RS06200 | -
anteisoheptadecanoyl-lipoteichoic acid synthesis (n=24), linked, unsubstituted | 24 CDPglycerol + Diglucosyl-1,2 dianteisoheptadecanoylglycerol <-> Anteisoheptadecanoyllipoteichoic acid (n=24), linked, unsubstituted + 24 CMP + 24 H+ | cytosol | 2.7.8.12 | - | -
Anteisoheptadecanoyl-lipoteichoic acid synthesis n=24 linked glucose substituted | Anteisoheptadecanoyllipoteichoic acid (n=24), linked, unsubstituted + 24 UDPglucose <-> Anteisoheptadecanoyllipoteichoic acid (n=24), linked, glucose substituted + 24 H+ + 24 UDP | cytosol | - | U7A_RS15690 or U7A_RS15685 or U7A_RS17435 | -
Anteisoheptadecanoyl-lipoteichoic acid synthesis n=24 unlinked D-alanine substituted | Anteisoheptadecanoyllipoteichoic acid (n=24), linked, unsubstituted + 24 D-alanine + 24 ATP -> Anteisoheptadecanoyllipoteichoic acid (n=24), linked, D-alanine substituted + 24 AMP + 24 H2O + 24 Diphosphate | cytosol | - | U7A_RS04125 | -
anteisoheptadecanoyl-lipoteichoic acid synthesis (n=24), linked, N-acetylglucosamine substituted | Anteisoheptadecanoyllipoteichoic acid (n=24), linked, unsubstituted + 24 UDP-N-acetyl-alpha-D-glucosamine(2-) <-> Anteisoheptadecanoyllipoteichoic acid (n=24), linked, N-acetyl-D-glucosamine + 24 H+ + 24 UDP | cytosol | 2.7.8.- | U7A_RS16575 | -
Myristoyl-lipoteichoic acid synthesis n=24 linked glucose substituted | Myristoyllipoteichoic acid (n=24), linked, unsubstituted + 24 UDPglucose <-> 24 H+ + Myristoyllipoteichoic acid (n=24), linked, glucose substituted + 24 UDP | cytosol | - | U7A_RS17435 or U7A_RS15685 or U7A_RS15690 | -
Palmitoyl-lipoteichoic acid synthesis n=24 linked glucose substituted | Palmitoyllipoteichoic acid (n=24), linked, unsubstituted + 24 UDPglucose <-> 24 H+ + Palmitoyllipoteichoic acid (n=24), linked, glucose substituted + 24 UDP | cytosol | - | U7A_RS15685 or U7A_RS17435 or U7A_RS15690 | -
Anteisopentadecanoyl-lipoteichoic acid synthesis n=24 linked glucose substituted | Anteisopentadecanoyllipoteichoic acid (n=24), linked, unsubstituted + 24 UDPglucose <-> Anteisopentadecanoyllipoteichoic acid (n=24), linked, glucose substituted + 24 H+ + 24 UDP | cytosol | - | U7A_RS15685 or U7A_RS17435 or U7A_RS15690 | -
Isotetradecanoyl-lipoteichoic acid synthesis n=24 linked glucose substituted | Isotetradecanoyllipoteichoic acid (n=24), linked, unsubstituted + 24 UDPglucose <-> 24 H+ + Isotetradecanoyllipoteichoic acid (n=24), linked, glucose substituted + 24 UDP | cytosol | - | U7A_RS15690 or U7A_RS15685 or U7A_RS17435 | -
Isopentadecanoyl-lipoteichoic acid synthesis n=24 linked glucose substituted | Isopentadecanoyllipoteichoic acid (n=24), linked, unsubstituted + 24 UDPglucose <-> 24 H+ + Isopentadecanoyllipoteichoic acid (n=24), linked, glucose substituted + 24 UDP | cytosol | - | U7A_RS17435 or U7A_RS15685 or U7A_RS15690 | -
Isohexadecanoyl-lipoteichoic acid synthesis n=24 linked glucose substituted | Isohexadecanoyllipoteichoic acid (n=24), linked, unsubstituted + 24 UDPglucose <-> 24 H+ + Isohexadecanoyllipoteichoic acid (n=24), linked, glucose substituted + 24 UDP | cytosol | - | U7A_RS17435 or U7A_RS15685 or U7A_RS15690 | -
Myristoyl-lipoteichoic acid synthesis n=24 unlinked D-alanine substituted | 24 D-alanine + 24 ATP + Myristoyllipoteichoic acid (n=24), linked, unsubstituted -> 24 AMP + 24 H2O + Myristoyllipoteichoic acid (n=24), linked, D-alanine substituted + 24 Diphosphate | cytosol | - | U7A_RS04125 | -
Palmitoyl-lipoteichoic acid synthesis n=24 unlinked D-alanine substituted | 24 D-alanine + 24 ATP + Palmitoyllipoteichoic acid (n=24), linked, unsubstituted -> 24 AMP + 24 H2O + Palmitoyllipoteichoic acid (n=24), linked, D-alanine substituted + 24 Diphosphate | cytosol | - | U7A_RS04125 | -
Anteisopentadecanoyl-lipoteichoic acid synthesis n=24 unlinked D-alanine substituted | Anteisopentadecanoyllipoteichoic acid (n=24), linked, unsubstituted + 24 D-alanine + 24 ATP -> Anteisopentadecanoyllipoteichoic acid (n=24), linked, D-alanine substituted + 24 AMP + 24 H2O + 24 Diphosphate | cytosol | - | U7A_RS04125 | -
Isotetradecanoyl-lipoteichoic acid synthesis n=24 unlinked D-alanine substituted | 24 D-alanine + 24 ATP + Isotetradecanoyllipoteichoic acid (n=24), linked, unsubstituted -> 24 AMP + 24 H2O + Isotetradecanoyllipoteichoic acid (n=24), linked, D-alanine substituted + 24 Diphosphate | cytosol | - | U7A_RS04125 | -
Isopentadecanoyl-lipoteichoic acid synthesis n=24 unlinked D-alanine substituted | 24 D-alanine + 24 ATP + Isopentadecanoyllipoteichoic acid (n=24), linked, unsubstituted -> 24 AMP + 24 H2O + Isopentadecanoyllipoteichoic acid (n=24), linked, D-alanine substituted + 24 Diphosphate | cytosol | - | U7A_RS04125 | -
Isohexadecanoyl-lipoteichoic acid synthesis n=24 unlinked D-alanine substituted | 24 D-alanine + 24 ATP + Isohexadecanoyllipoteichoic acid (n=24), linked, unsubstituted -> 24 AMP + 24 H2O + Isohexadecanoyllipoteichoic acid (n=24), linked, D-alanine substituted + 24 Diphosphate | cytosol | - | U7A_RS04125 | -
myristoyl-lipoteichoic acid synthesis (n=24), linked, N-acetylglucosamine substituted | Myristoyllipoteichoic acid (n=24), linked, unsubstituted + 24 UDP-N-acetyl-alpha-D-glucosamine(2-) <-> 24 H+ + Myristoyllipoteichoic acid (n=24), linked, N-acetyl-D-glucosamine + 24 UDP | cytosol | 2.7.8.- | U7A_RS16575 | -
palmitoyl-lipoteichoic acid synthesis (n=24), linked, N-acetylglucosamine substituted | Palmitoyllipoteichoic acid (n=24), linked, unsubstituted + 24 UDP-N-acetyl-alpha-D-glucosamine(2-) <-> 24 H+ + Palmitoyllipoteichoic acid (n=24), linked, N-acetyl-D-glucosamine + 24 UDP | cytosol | 2.7.8.- | U7A_RS16575 | -
anteisopentadecanoyl-lipoteichoic acid synthesis (n=24), linked, N-acetylglucosamine substituted | Anteisopentadecanoyllipoteichoic acid (n=24), linked, unsubstituted + 24 UDP-N-acetyl-alpha-D-glucosamine(2-) <-> Anteisopentadecanoyllipoteichoic acid (n=24), linked, N-acetyl-D-glucosamine + 24 H+ + 24 UDP | cytosol | 2.7.8.- | U7A_RS16575 | -
isotetradecanoyl-lipoteichoic acid synthesis (n=24), linked, N-acetylglucosamine substituted | Isotetradecanoyllipoteichoic acid (n=24), linked, unsubstituted + 24 UDP-N-acetyl-alpha-D-glucosamine(2-) <-> 24 H+ + Isotetradecanoyllipoteichoic acid (n=24), linked, N-acetyl-D-glucosamine + 24 UDP | cytosol | 2.7.8.- | U7A_RS16575 | -
isopentadecanoyl-lipoteichoic acid synthesis (n=24), linked, N-acetylglucosamine substituted | Isopentadecanoyllipoteichoic acid (n=24), linked, unsubstituted + 24 UDP-N-acetyl-alpha-D-glucosamine(2-) <-> 24 H+ + Isopentadecanoyllipoteichoic acid (n=24), linked, N-acetyl-D-glucosamine + 24 UDP | cytosol | 2.7.8.- | U7A_RS16575 | -
isohexadecanoyl-lipoteichoic acid synthesis (n=24), linked, N-acetylglucosamine substituted | Isohexadecanoyllipoteichoic acid (n=24), linked, unsubstituted + 24 UDP-N-acetyl-alpha-D-glucosamine(2-) <-> 24 H+ + Isohexadecanoyllipoteichoic acid (n=24), linked, N-acetyl-D-glucosamine + 24 UDP | cytosol | 2.7.8.- | U7A_RS16575 | -
UDP-N-acetylenolpyruvoylglucosamine reductase | H+ + NADPH + UDP-N-acetyl-3-O-(1-carboxyvinyl)-D-glucosamine -> NADP+ + UDP-N-acetylmuramate | cytosol | 1.1.1.158 | U7A_RS16530 | -
UDP-N-acetylmuramoyl-L-alanine synthetase | L-alanine + ATP + UDP-N-acetylmuramate -> ADP + H+ + phosphate + UDP-N-acetylmuramoyl-L-alanine | cytosol | 6.3.2.8 | U7A_RS08065 | -
UDP-N-acetylmuramoyl-L-alanyl-D-glutamate synthetase | ATP + D-Glutamate + UDP-N-acetylmuramoyl-L-alanine -> ADP + H+ + phosphate + UDP-N-acetylmuramoyl-L-alanyl-D-glutamate | cytosol | 6.3.2.9 | U7A_RS05350 | -
UDP-N-acetylmuramoyl-L-alanyl-D-glutamyl-meso-2,6-diaminopimelate synthetase | meso-2,6-Diaminoheptanedioate + ATP + UDP-N-acetylmuramoyl-L-alanyl-D-glutamate -> ADP + H+ + phosphate + UDP-N-acetylmuramoyl-L-alanyl-D-gamma-glutamyl-meso-2,6-diaminopimelate | cytosol | 6.3.2.13 | - | -
UDP-N-acetylmuramoyl-L-alanyl-D-glutamyl-meso-2,6-diaminopimeloyl-D-alanyl-D-alanine synthetase | D-Alanyl-D-alanine + ATP + UDP-N-acetylmuramoyl-L-alanyl-D-gamma-glutamyl-meso-2,6-diaminopimelate -> ADP + H+ + phosphate + UDP-N-acetylmuramoyl-L-alanyl-D-glutamyl-meso-2,6-diaminopimeloyl-D-alanyl-D-alanine | cytosol | 6.3.2.15 | - | -
Undecaprenyl diphosphate synthase | Farnesyl diphosphate + 8 Isopentenyl diphosphate -> 8 Diphosphate + Undecaprenyl diphosphate | cytosol | 2.5.1.31 | U7A_RS05735 | -
URFGTT | 2-Octaprenyl-6-methoxy-1,4-benzoquinone + S-Adenosyl-L-methionine -> 2-Octaprenyl-3-methyl-6-methoxy-1,4-benzoquinone + S-Adenosyl-L-homocysteine + H+ | cytosol | 2.1.1.- | 1158478.3.2062_13.peg or 1158478.3.563_13.peg | -

Genes: U7A_RS16575, U7A_RS04120, U7A_RS04125, U7A_RS04110, U7A_RS04115, U7A_RS16045, 1158478.3.2269_5_4.peg, U7A_RS05975, U7A_RS06200, U7A_RS05575, U7A_RS04525, U7A_RS05345, U7A_RS06665, U7A_RS08015, 1158478.3.1255_3.peg, 1158478.3.1583_3.peg, U7A_RS15685, U7A_RS17435, U7A_RS15690, U7A_RS17360, U7A_RS16040, U7A_RS17355, U7A_RS16035, U7A_RS13620, U7A_RS06515, U7A_RS05350, U7A_RS08065, U7A_RS16530, U7A_RS16260, U7A_RS05735, 1158478.3.2062_13.peg, 1158478.3.563_13.peg

Subsystem: Cell wall biosynthesis